Tepidimicrobiaceae_MAG_01__testmultiplegenomes_RAST_fbamodel_SEED_model (TheMEMOLab/SalmonMicrobialGenomeAtlas_SMGA): Reactions with no subsystem (part 2 of 2)
Organism: an organism or community that the file does not name
162 reactions and 163 genes.

- H2O + N-Acetyl-D-glucosamine(anhydrous)N-Acetylmuramyl-tripeptide ⇌ L-alanine-D-glutamate-meso-2,6-diaminoheptanedioate + N-Acetyl-D-glucosamine(anhydrous)N-Acetylmuramic acid in the cytosol_0. N-Acetyl-D-glucosamine(anhydrous)N-Acetylmuramyl-tripeptide amidase, encoded by Tepidimicrobiaceae_MAG_01__testmultiplegenomes.RAST.CDS.1795 or Tepidimicrobiaceae_MAG_01__testmultiplegenomes.RAST.CDS.1263 or Tepidimicrobiaceae_MAG_01__testmultiplegenomes.RAST.CDS.1203.
- H2O + 1,6-anhydrous-N-Acetylmuramyl-tripeptide ⇌ L-alanine-D-glutamate-meso-2,6-diaminoheptanedioate + 1,6-anhydrous-N-Acetylmuramate in the cytosol_0. anhydrous-N-Acetylmuramyl-tripeptide amidase, encoded by Tepidimicrobiaceae_MAG_01__testmultiplegenomes.RAST.CDS.1795 or Tepidimicrobiaceae_MAG_01__testmultiplegenomes.RAST.CDS.1263 or Tepidimicrobiaceae_MAG_01__testmultiplegenomes.RAST.CDS.1203.
- H2O + 1,6-anhydrous-N-Acetylmuramyl-tetrapeptide ⇌ L-alanine-D-glutamate-meso-2,6-diaminoheptanedioate-D-alanine + 1,6-anhydrous-N-Acetylmuramate in the cytosol_0. anhydrous-N-Acetylmuramyl-tetrapeptide amidase, encoded by Tepidimicrobiaceae_MAG_01__testmultiplegenomes.RAST.CDS.1203 or Tepidimicrobiaceae_MAG_01__testmultiplegenomes.RAST.CDS.1263 or Tepidimicrobiaceae_MAG_01__testmultiplegenomes.RAST.CDS.1795.
- ATP + 1,2-Diisohexadecanoyl-sn-glycerol → ADP + 1,2-diisohexadecanoyl-sn-glycerol 3-phosphate in the cytosol_0. isohexadecanoyl-Diacylglycerol kinase (EC 2.7.1.107), encoded by Tepidimicrobiaceae_MAG_01__testmultiplegenomes.RAST.CDS.106.
- CTP + 1,2-diisohexadecanoyl-sn-glycerol 3-phosphate → PPi + H+ + CDP-1,2-diisohexadecanoylglycerol in the cytosol_0. isohexadecanoyl-phosphatidate cytidylyltransferase (EC 2.7.7.41), encoded by Tepidimicrobiaceae_MAG_01__testmultiplegenomes.RAST.CDS.1883.
- Glycerol-3-phosphate + CDP-1,2-diisohexadecanoylglycerol ⇌ CMP + Diisohexadecanoylphosphatidylglycerophosphate in the cytosol_0. isohexadecanoyl-CDPdiacylglycerol:sn-glycerol-3-phosphate 3-phosphatidyltransferase (EC 2.7.8.5), encoded by Tepidimicrobiaceae_MAG_01__testmultiplegenomes.RAST.CDS.1682 or Tepidimicrobiaceae_MAG_01__testmultiplegenomes.RAST.CDS.1399.
- ATP + 1,2-Diacyl-sn-glycerol dioctadecanoyl → ADP + 1,2-dioctadecanoyl-sn-glycerol 3-phosphate in the cytosol_0. diacylglycerol kinase (n-C18:0) (EC 2.7.1.107), encoded by Tepidimicrobiaceae_MAG_01__testmultiplegenomes.RAST.CDS.106.
- CTP + 1,2-dioctadecanoyl-sn-glycerol 3-phosphate → PPi + H+ + CDP-1,2-dioctadecanoylglycerol in the cytosol_0. CDP-diacylglycerol synthetase (n-C18:0) (EC 2.7.7.41), encoded by Tepidimicrobiaceae_MAG_01__testmultiplegenomes.RAST.CDS.1883.
- Glycerol-3-phosphate + CDP-1,2-dioctadecanoylglycerol ⇌ CMP + Phosphatidylglycerophosphate dioctadecanoyl in the cytosol_0. Phosphatidylglycerol synthase (n-C18:0) (EC 2.7.8.5), encoded by Tepidimicrobiaceae_MAG_01__testmultiplegenomes.RAST.CDS.1682 or Tepidimicrobiaceae_MAG_01__testmultiplegenomes.RAST.CDS.1399.
- Phosphatidylglycerophosphate dioctadecanoyl + H2O → H+ + Phosphatidylglycerol dioctadecanoyl + Phosphate in the cytosol_0. phosphatidylglycerol phosphate phosphatase (n-C18:0) (EC 3.1.3.27), encoded by unknown gene.
- 2 Phosphatidylglycerol dioctadecanoyl → Glycerol + Stearoylcardiolipin (B. subtilis) in the cytosol_0. stearoyl-cardiolipin synthase, encoded by unknown gene.
- Glycerol + cardiolipin tetraoctadecanoyl → 2 Phosphatidylglycerol dioctadecanoyl in the cytosol_0. cardiolipin synthase (periplasmic, n-C18:0), encoded by unknown gene.
- Phosphatidylglycerol dioctadecanoyl + 1,2-dioctadecanoyl-sn-glycerol 3-phosphate → H2O + cardiolipin tetraoctadecanoyl in the cytosol_0. cardiolipin hydrolase (periplasm, n-C18:0), encoded by unknown gene.
- L-Serine + CDP-1,2-dioctadecanoylglycerol → 2 H+ + phosphatidylserine dioctadecanoyl + CMP in the cytosol_0. Phosphatidylserine syntase (n-C18:0) (EC 2.7.8.8), encoded by unknown gene.
- 2 H+ + phosphatidylserine dioctadecanoyl → phosphatidylethanolamine dioctadecanoyl + CO2 in the cytosol_0. Phosphatidylserine decarboxylase (n-C18:0) (EC 4.1.1.65), encoded by unknown gene.
- 45 UDP-glucose + Prenol-45n teichoic acid ⇌ 45 UDP + Prenol-45n teichoic acid-glucose substituted in the cytosol_0. Poly(glycerol-phosphate) alpha-glucosyltransferase (EC 2.4.1.52), encoded by Tepidimicrobiaceae_MAG_01__testmultiplegenomes.RAST.CDS.1515 or Tepidimicrobiaceae_MAG_01__testmultiplegenomes.RAST.CDS.740.
- NADH + H2O2 + H+ → 2 H2O + NAD in the cytosol_0. NADH:hydrogen-peroxide oxidoreductase (EC 1.11.1.1), encoded by Tepidimicrobiaceae_MAG_01__testmultiplegenomes.RAST.CDS.1600 or Tepidimicrobiaceae_MAG_01__testmultiplegenomes.RAST.CDS.1601.
- H+ + Octadecenoyl-ACP + 1-octadec-11-enoyl-sn-glycerol 3-phosphate → ACP + 1,2-dioctadec-11-enoyl-sn-glycerol 3-phosphate in the cytosol_0. 1-octadec-7-enoyl-sn-glycerol 3-phosphate O-acyltransferase (n-C18:1) (EC 2.3.1.51), encoded by Tepidimicrobiaceae_MAG_01__testmultiplegenomes.RAST.CDS.1426.
- ATP + 1,2-Diisoheptadecanoyl-sn-glycerol ⇌ ADP + 1,2-diisoheptadecanoyl-sn-glycerol 3-phosphate in the cytosol_0. isoheptadecanoyl-Diacylglycerol kinase (EC 2.7.1.107), encoded by Tepidimicrobiaceae_MAG_01__testmultiplegenomes.RAST.CDS.106.
- CTP + 1,2-diisoheptadecanoyl-sn-glycerol 3-phosphate → PPi + H+ + CDP-1,2-diisoheptadecanoylglycerol in the cytosol_0. isoheptadecanoyl-phosphatidate cytidylyltransferase (EC 2.7.7.41), encoded by Tepidimicrobiaceae_MAG_01__testmultiplegenomes.RAST.CDS.1883.
- Glycerol-3-phosphate + CDP-1,2-diisoheptadecanoylglycerol ⇌ CMP + Diisoheptadecanoylphosphatidylglycerophosphate in the cytosol_0. isoheptadecanoyl-CDPdiacylglycerol:sn-glycerol-3-phosphate 3-phosphatidyltransferase (EC 2.7.8.5), encoded by Tepidimicrobiaceae_MAG_01__testmultiplegenomes.RAST.CDS.1399 or Tepidimicrobiaceae_MAG_01__testmultiplegenomes.RAST.CDS.1682.
- R-3-Hydroxyoctadecanoyl-acyl-carrierprotein- ⇌ H2O + trans-octadec-2-enoyl-[acyl-carrier protein] in the cytosol_0. 3-hydroxyacyl-[acyl-carrier-protein] dehydratase (n-C18:0) (EC 4.2.1.61), encoded by Tepidimicrobiaceae_MAG_01__testmultiplegenomes.RAST.CDS.390.
- NADH + H+ + trans-octadec-2-enoyl-[acyl-carrier protein] ⇌ NAD + Octadecanoyl-ACP in the cytosol_0. enoyl-[acyl-carrier-protein] reductase (NADH) (n-C18:0) (EC 1.3.1.9), encoded by Tepidimicrobiaceae_MAG_01__testmultiplegenomes.RAST.CDS.388.
- 10-methyl-3-hydroxy-dodecanoyl-ACP ⇌ H2O + 10-methyl-trans-dodec-2-enoyl-ACP in the cytosol_0. 10-methyl-3-hydroxy-dodecanoyl-ACP hydro-lyase (EC 4.2.1.0), encoded by Tepidimicrobiaceae_MAG_01__testmultiplegenomes.RAST.CDS.390.
- hexadecanoyl-acp + Malonyl-acyl-carrierprotein- → CO2 + ACP + 3-Oxooctodecanoyl-ACP in the cytosol_0. 3-Oxooctodecanoyl-ACP:malonyl-[acyl-carrier-protein] C-acyltransferase (decarboxylating) (EC 2.3.1.0), encoded by Tepidimicrobiaceae_MAG_01__testmultiplegenomes.RAST.CDS.384.
- NADPH + H+ + 3-Oxooctodecanoyl-ACP ⇌ NADP + 3-Hydroxyoctodecanoyl-ACP in the cytosol_0. 3-Hydroxyoctodecanoyl-ACP:NADP+ oxidoreductase (EC 1.1.1.0), encoded by Tepidimicrobiaceae_MAG_01__testmultiplegenomes.RAST.CDS.386.
- 3-Hydroxyoctodecanoyl-ACP ⇌ H2O + trans-Octodec-2-enoyl-ACP in the cytosol_0. trans-Octodec-2-enoyl-ACP hydro-lyase (EC 4.2.1.0), encoded by Tepidimicrobiaceae_MAG_01__testmultiplegenomes.RAST.CDS.390.
- 24 UDP-N-acetylglucosamine + Isopentadecanoyllipoteichoic acid (n=24), linked, unsubstituted ⇌ 24 UDP + Isopentadecanoyllipoteichoic acid (n=24), linked, N-acetyl-D-glucosamine in the cytosol_0. isopentadecanoyl-lipoteichoic acid synthesis (n=24), linked, N-acetylglucosamine substituted (EC 2.7.8.-), encoded by Tepidimicrobiaceae_MAG_01__testmultiplegenomes.RAST.CDS.204 or Tepidimicrobiaceae_MAG_01__testmultiplegenomes.RAST.CDS.1452.
- H2O + 5-Hydroxyisourate → CO2 + H+ + (R)-Allantoin in the cytosol_0. rxn04132, encoded by unknown gene.
- ATP + 1,2-Dianteisopentadecanoyl-sn-glycerol ⇌ ADP + 1,2-dianteisopentadecanoyl-sn-glycerol 3-phosphate in the cytosol_0. anteisopentadecanoyl-Diacylglycerol kinase (EC 2.7.1.107), encoded by Tepidimicrobiaceae_MAG_01__testmultiplegenomes.RAST.CDS.106.
- CTP + 1,2-dianteisopentadecanoyl-sn-glycerol 3-phosphate → PPi + H+ + CDP-1,2-dianteisopentadecanoylglycerol in the cytosol_0. anteisopentadecanoyl-phosphatidate cytidylyltransferase (EC 2.7.7.41), encoded by Tepidimicrobiaceae_MAG_01__testmultiplegenomes.RAST.CDS.1883.
- Glycerol-3-phosphate + CDP-1,2-dianteisopentadecanoylglycerol ⇌ CMP + Dianteisopentadecanoylphosphatidylglycerophosphate in the cytosol_0. anteisopentadecanoyl-CDPdiacylglycerol:sn-glycerol-3-phosphate 3-phosphatidyltransferase (EC 2.7.8.5), encoded by Tepidimicrobiaceae_MAG_01__testmultiplegenomes.RAST.CDS.1399 or Tepidimicrobiaceae_MAG_01__testmultiplegenomes.RAST.CDS.1682.
- 24 UDP-glucose + Isotetradecanoyllipoteichoic acid (n=24), linked, unsubstituted ⇌ 24 UDP + Isotetradecanoyllipoteichoic acid (n=24), linked, glucose substituted in the cytosol_0. isotetradecanoyl-lipoteichoic acid synthesis (n=24), linked, glucose substituted (EC 2.4.1.52), encoded by Tepidimicrobiaceae_MAG_01__testmultiplegenomes.RAST.CDS.740 or Tepidimicrobiaceae_MAG_01__testmultiplegenomes.RAST.CDS.1515.
- Isopentenyldiphosphate + pendp → PPi + H+ + all-trans-Hexaprenyl diphosphate in the cytosol_0. PPTT (EC 2.5.1.-, 2.5.1.33), encoded by Tepidimicrobiaceae_MAG_01__testmultiplegenomes.RAST.CDS.1037.
- Isopentenyldiphosphate + all-trans-Hexaprenyl diphosphate → PPi + H+ + all-trans-Heptaprenyl diphosphate in the cytosol_0. trans-hexaprenyltranstransferase (EC 2.5.1.-, 2.5.1.30), encoded by Tepidimicrobiaceae_MAG_01__testmultiplegenomes.RAST.CDS.1037.
- all-trans-Heptaprenyl diphosphate + Isopentenyldiphosphate → Farnesylfarnesylgeraniol + H+ + PPi in the cytosol_0. rxn12008 (EC 2.5.1.-), encoded by unknown gene.
- 4a-Hydroxytetrahydrobiopterin ⇌ H2O + Dihydrobiopterin in the cytosol_0. 4a-hydroxytetrahydrobiopterin hydro-lyase (EC 4.2.1.96), encoded by Tepidimicrobiaceae_MAG_01__testmultiplegenomes.RAST.CDS.1804.
- 4-methyl-3-hydroxy-hexanoyl-ACP ⇌ H2O + 4-methyl-trans-hex-2-enoyl-ACP in the cytosol_0. 4-methyl-3-hydroxy-hexanoyl-ACP hydro-lyase (EC 4.2.1.0), encoded by Tepidimicrobiaceae_MAG_01__testmultiplegenomes.RAST.CDS.390.
- 24 UDP-glucose + Isohexadecanoyllipoteichoic acid (n=24), linked, unsubstituted ⇌ 24 UDP + Isohexadecanoyllipoteichoic acid (n=24), linked, glucose substituted in the cytosol_0. isohexadecanoyl-lipoteichoic acid synthesis (n=24), linked, glucose substituted (EC 2.4.1.52), encoded by Tepidimicrobiaceae_MAG_01__testmultiplegenomes.RAST.CDS.1515 or Tepidimicrobiaceae_MAG_01__testmultiplegenomes.RAST.CDS.740.
- 24 UDP-N-acetylglucosamine + Stearoyllipoteichoic acid (n=24), linked, unsubstituted ⇌ 24 UDP + Stearoyllipoteichoic acid (n=24), linked, N-acetyl-D-glucosamine in the cytosol_0. stearoyl-lipoteichoic acid synthesis (n=24), linked, N-acetylglucosamine substituted (EC 2.7.8.-), encoded by Tepidimicrobiaceae_MAG_01__testmultiplegenomes.RAST.CDS.1452 or Tepidimicrobiaceae_MAG_01__testmultiplegenomes.RAST.CDS.204.
- 24 UDP-N-acetylglucosamine + Isohexadecanoyllipoteichoic acid (n=24), linked, unsubstituted ⇌ 24 UDP + Isohexadecanoyllipoteichoic acid (n=24), linked, N-acetyl-D-glucosamine in the cytosol_0. isohexadecanoyl-lipoteichoic acid synthesis (n=24), linked, N-acetylglucosamine substituted (EC 2.7.8.-), encoded by Tepidimicrobiaceae_MAG_01__testmultiplegenomes.RAST.CDS.204 or Tepidimicrobiaceae_MAG_01__testmultiplegenomes.RAST.CDS.1452.
- H2O + three disacharide linked murein units (tetrapeptide crosslinked tetrapeptide (A2pm->D-ala) & tetrapeptide corsslinked tetrapeptide (A2pm->D-ala)) (middle of chain) ⇌ three disacharide linked murein units (tetrapeptide crosslinked tetrapeptide (A2pm->D-ala), one uncrosslinked tetrapaptide) (middle of chain) in the cytosol_0. murein D,D-endopeptidase (murein4px4px4p) (periplasm), encoded by Tepidimicrobiaceae_MAG_01__testmultiplegenomes.RAST.CDS.27 or Tepidimicrobiaceae_MAG_01__testmultiplegenomes.RAST.CDS.1926 or Tepidimicrobiaceae_MAG_01__testmultiplegenomes.RAST.CDS.1440 or Tepidimicrobiaceae_MAG_01__testmultiplegenomes.RAST.CDS.1446 or Tepidimicrobiaceae_MAG_01__testmultiplegenomes.RAST.CDS.973.
- ATP + 1,2-Diacyl-sn-glycerol didodecanoyl → ADP + 1,2-didodecanoyl-sn-glycerol 3-phosphate in the cytosol_0. diacylglycerol kinase (n-C12:0) (EC 2.7.1.107), encoded by Tepidimicrobiaceae_MAG_01__testmultiplegenomes.RAST.CDS.106.
- CTP + 1,2-didodecanoyl-sn-glycerol 3-phosphate → PPi + H+ + CDP-1,2-didodecanoylglycerol in the cytosol_0. CDP-diacylglycerol synthetase (n-C12:0) (EC 2.7.7.41), encoded by Tepidimicrobiaceae_MAG_01__testmultiplegenomes.RAST.CDS.1883.
- Glycerol-3-phosphate + CDP-1,2-didodecanoylglycerol ⇌ CMP + Phosphatidylglycerophosphate didodecanoyl in the cytosol_0. Phosphatidylglycerol synthase (n-C12:0) (EC 2.7.8.5), encoded by Tepidimicrobiaceae_MAG_01__testmultiplegenomes.RAST.CDS.1399 or Tepidimicrobiaceae_MAG_01__testmultiplegenomes.RAST.CDS.1682.
- 2 H+ + Glycerol-3-phosphate + Palmitoyl-ACP → ACP + 1-hexadecanoyl-sn-glycerol 3-phosphate in the cytosol_0. glycerol-3-phosphate acyltransferase (C16:0) (EC 2.3.1.15), encoded by Tepidimicrobiaceae_MAG_01__testmultiplegenomes.RAST.CDS.385 or Tepidimicrobiaceae_MAG_01__testmultiplegenomes.RAST.CDS.1944.
- ATP + NH3 + Undecaprenyl-diphospho-N-acetylmuramoyl--N-acetylglucosamine-L-ala-D-glu-meso-2-6-diaminopimeloyl-D-ala-D-ala → ADP + Phosphate + H+ + Undecaprenyl-diphospho-N-acetylmuramoyl-(N-acetylglucosamine)-L-alanyl-D-glutaminyl-meso-2,6-diaminopimeloyl-D-alanyl-D-alanine in the cytosol_0. Undecaprenyl-diphospho-N-acetylmuramoyl-(N-acetylglucosamine)- (EC 6.3.1.2), encoded by Tepidimicrobiaceae_MAG_01__testmultiplegenomes.RAST.CDS.1125.
- H2O + 5-Hydroxyisourate → CO2 + H+ + Allantoin in the cytosol_0. rxn04133, encoded by unknown gene.
- H2O + Allantoin ⇌ Allantoate in the cytosol_0. Allantoin amidohydrolase (EC 3.5.2.5), encoded by Tepidimicrobiaceae_MAG_01__testmultiplegenomes.RAST.CDS.232.
- (R)-3-hydroxy-cis-myristol-7-eoyl-[acyl-carrier protein] ⇌ H2O + trans-3-cis-7-myristoleoyl-[acyl-carrier protein] in the cytosol_0. 3-hydroxyacyl-[acyl-carrier-protein] dehydratase (n-C14:1) (EC 4.2.1.61), encoded by Tepidimicrobiaceae_MAG_01__testmultiplegenomes.RAST.CDS.390.
- 24 UDP-glucose + Stearoyllipoteichoic acid (n=24), linked, unsubstituted ⇌ 24 UDP + Stearoyllipoteichoic acid (n=24), linked, glucose substituted in the cytosol_0. stearoyl-lipoteichoic acid synthesis (n=24), linked, glucose substituted (EC 2.4.1.52), encoded by Tepidimicrobiaceae_MAG_01__testmultiplegenomes.RAST.CDS.740 or Tepidimicrobiaceae_MAG_01__testmultiplegenomes.RAST.CDS.1515.
- 24 UDP-N-acetylglucosamine + Myristoyllipoteichoic acid (n=24), linked, unsubstituted ⇌ 24 UDP + Myristoyllipoteichoic acid (n=24), linked, N-acetyl-D-glucosamine in the cytosol_0. myristoyl-lipoteichoic acid synthesis (n=24), linked, N-acetylglucosamine substituted (EC 2.7.8.-), encoded by Tepidimicrobiaceae_MAG_01__testmultiplegenomes.RAST.CDS.204 or Tepidimicrobiaceae_MAG_01__testmultiplegenomes.RAST.CDS.1452.
- H2O + Cystathionine → NH3 + Pyruvate + Homocysteine in the cytosol_0. Cystathionine L-homocysteine-lyase (deaminating) (EC 4.4.1.8), encoded by Tepidimicrobiaceae_MAG_01__testmultiplegenomes.RAST.CDS.208.
- ATP + 1,2-Diisotetradecanoyl-sn-glycerol ⇌ ADP + 1,2-diisotetradecanoyl-sn-glycerol 3-phosphate in the cytosol_0. isotetradecanoyl-Diacylglycerol kinase (EC 2.7.1.107), encoded by Tepidimicrobiaceae_MAG_01__testmultiplegenomes.RAST.CDS.106.
- CTP + 1,2-diisotetradecanoyl-sn-glycerol 3-phosphate → PPi + H+ + CDP-1,2-diisotetradecanoylglycerol in the cytosol_0. isotetradecanoyl-phosphatidate cytidylyltransferase (EC 2.7.7.41), encoded by Tepidimicrobiaceae_MAG_01__testmultiplegenomes.RAST.CDS.1883.
- Glycerol-3-phosphate + CDP-1,2-diisotetradecanoylglycerol ⇌ CMP + Diisotetradecanoylphosphatidylglycerophosphate in the cytosol_0. isotetradecanoyl-CDPdiacylglycerol:sn-glycerol-3-phosphate 3-phosphatidyltransferase (EC 2.7.8.5), encoded by Tepidimicrobiaceae_MAG_01__testmultiplegenomes.RAST.CDS.1682 or Tepidimicrobiaceae_MAG_01__testmultiplegenomes.RAST.CDS.1399.
- 24 UDP-N-acetylglucosamine + Isotetradecanoyllipoteichoic acid (n=24), linked, unsubstituted ⇌ 24 UDP + Isotetradecanoyllipoteichoic acid (n=24), linked, N-acetyl-D-glucosamine in the cytosol_0. isotetradecanoyl-lipoteichoic acid synthesis (n=24), linked, N-acetylglucosamine substituted (EC 2.7.8.-), encoded by Tepidimicrobiaceae_MAG_01__testmultiplegenomes.RAST.CDS.204 or Tepidimicrobiaceae_MAG_01__testmultiplegenomes.RAST.CDS.1452.
- H2O + TTP → PPi + 2 H+ + dTMP in the cytosol_0. Nucleoside triphosphate pyrophosphorylase (dttp) (EC 3.6.1.-), encoded by Tepidimicrobiaceae_MAG_01__testmultiplegenomes.RAST.CDS.1312.
- ATP + 1,2-Diacyl-sn-glycerol ditetradecanoyl → ADP + 1,2-ditetradecanoyl-sn-glycerol 3-phosphate in the cytosol_0. diacylglycerol kinase (n-C14:0) (EC 2.7.1.107), encoded by Tepidimicrobiaceae_MAG_01__testmultiplegenomes.RAST.CDS.106.
- ATP + 1,2-Diacyl-sn-glycerol dihexadec-9-enoyl → ADP + 1,2-dihexadec-9-enoyl-sn-glycerol 3-phosphate in the cytosol_0. diacylglycerol kinase (n-C16:1) (EC 2.7.1.107), encoded by Tepidimicrobiaceae_MAG_01__testmultiplegenomes.RAST.CDS.106.
- CTP + 1,2-dihexadec-9-enoyl-sn-glycerol 3-phosphate → PPi + H+ + CDP-1,2-dihexadec-9-enoylglycerol in the cytosol_0. CDP-diacylglycerol synthetase (n-C16:1) (EC 2.7.7.41), encoded by Tepidimicrobiaceae_MAG_01__testmultiplegenomes.RAST.CDS.1883.
- Glycerol-3-phosphate + CDP-1,2-dihexadec-9-enoylglycerol ⇌ CMP + Phosphatidylglycerophosphate dihexadec-9-enoyl in the cytosol_0. Phosphatidylglycerol synthase (n-C16:1) (EC 2.7.8.5), encoded by Tepidimicrobiaceae_MAG_01__testmultiplegenomes.RAST.CDS.1399 or Tepidimicrobiaceae_MAG_01__testmultiplegenomes.RAST.CDS.1682.
- 2 ATP + Reduced-Flavoproteins + 2 Cbi(II) ⇌ 3 H+ + 2 Triphosphate + 2 Adenosyl cobinamide + Oxidized-Flavoproteins in the cytosol_0. rxn42230_c0 (EC 2.5.1.17), encoded by Tepidimicrobiaceae_MAG_01__testmultiplegenomes.RAST.CDS.1325 or Tepidimicrobiaceae_MAG_01__testmultiplegenomes.RAST.CDS.1818.
- AMP + Triphosphate ⇌ ADP + PPi in the cytosol_0. adenylate kinase (Inorganic triphosphate), encoded by Tepidimicrobiaceae_MAG_01__testmultiplegenomes.RAST.CDS.938.
- NH3 + Glyoxalate → H2O + Iminoglycine in the cytosol_0. RXN-13329, encoded by unknown gene.
- Enterobactin + fe3 → Fe-enterochlin in the extracellular_0. enterobactin Fe(III) binding (spontaneous), encoded by unknown gene.
- 2-C-methyl-D-erythritol2-4-cyclodiphosphate + NADH + H+ → H2O + NAD + 1-Hydroxy-2-methyl-2-butenyl 4-diphosphate in the cytosol_0. 2C methyl D erythritol 2 4 cyclodiphosphate dehydratase, encoded by unknown gene.
- Succinylbenzoyl-CoA → 1-4-Dihydroxy-2-naphthoate + CoA in the cytosol_0. O-Succinylbenzoyl-CoA 1,4-dihydroxy-2-naphthoate-lyase (EC 4.1.3.36), encoded by unknown gene.
- Isochorismate + 2-Oxoglutarate + H+ → SHCHC + Pyruvate + CO2 in the cytosol_0. menaquinone biosynthesis protein related (EC 2.5.1.64, 4.1.1.71, 4.1.3.-), encoded by unknown gene.
- H2O + Adenosine 3-5-bisphosphate → Phosphate + AMP in the cytosol_0. Adenosine 3 5 bisphosphate 3 phosphohydrolase (EC 3.1.3.7), encoded by unknown gene.
- heptosyl-heptosyl-kdo2-lipidA + ATP → 4 H+ + ADP + phospho-heptosyl-heptosyl-kdo2-lipidA in the cytosol_0. LPS heptose kinase I (LPS core synthesis), encoded by unknown gene.
- ADP-L-glycero-D-manno-heptose + phospho-heptosyl-heptosyl-kdo2-lipidA → heptosyl-phospho-heptosyl-heptosyl-kdo2-lipidA + ADP in the cytosol_0. heptosyltransferase III (LPS core synthesis), encoded by unknown gene.
- heptosyl-phospho-heptosyl-heptosyl-kdo2-lipidA + ATP → ADP + H+ + phospho-heptosyl-phospho-heptosyl-heptosyl-kdo2-lipidA in the cytosol_0. LPS heptose kinase II (LPS core synthesis), encoded by unknown gene.
- CMP-KDO + phospho-heptosyl-phospho-heptosyl-heptosyl-kdo2-lipidA → kdo-phospho-heptosyl-phospho-heptosyl-heptosyl-kdo2-lipidA + H+ + CMP in the cytosol_0. 3-deoxy-D-manno-octulosonic acid transferase III (LPS core biosynthesis), encoded by unknown gene.
- kdo-phospho-heptosyl-phospho-heptosyl-heptosyl-kdo2-lipidA + 4 H+ + dTDP-rhamnose → inner core oligosaccharide lipid A + dTDP in the cytosol_0. rhamnosyltransferase I (LPS core biosynthesis), encoded by unknown gene.
- UDP-glucose + inner core oligosaccharide lipid A → glucosyl-inner core oligosaccharide lipid A + 4 H+ + UDP in the cytosol_0. glucosyltransferase I (LPS core synthesis), encoded by unknown gene.
- UDP-glucose + glucosyl-inner core oligosaccharide lipid A → galactosyl-glucosyl-inner core oligosaccharide lipid A + UDP in the cytosol_0. galactosyltransferase I (LPS core synthesis), encoded by unknown gene.
- galactosyl-glucosyl-inner core oligosaccharide lipid A + UDP-glucose → UDP + glucosyl-galactosyl-glucosyl-inner core oligosaccharide lipid A in the cytosol_0. glucosyltransferase II (LPS core synthesis), encoded by unknown gene.
- glucosyl-galactosyl-glucosyl-inner core oligosaccharide lipid A + UDP-glucose → glucosyl-glucosyl-galactosyl-glucosyl-inner core oligosaccharide lipid A + UDP in the cytosol_0. glucosyltransferase III (LPS core synthesis), encoded by unknown gene.
- glucosyl-glucosyl-galactosyl-glucosyl-inner core oligosaccharide lipid A + ADP-L-glycero-D-manno-heptose → ADP + core oligosaccharide lipid A in the cytosol_0. heptosyltransferase IV (LPS core synthesis), encoded by unknown gene.
- Fumarate + 2-Demethylmenaquinol 8 → 2-Demethylmenaquinone 8 + Succinate in the cytosol_0. fumarate reductase (EC 1.3.99.1), encoded by unknown gene.
- CO2 + Acetyl-CoA + H+ + Reducedferredoxin → CoA + Pyruvate + Oxidizedferredoxin in the cytosol_0. pyruvate ferredoxin oxidoreductase (EC 1.2.7.1), encoded by Tepidimicrobiaceae_MAG_01__testmultiplegenomes.RAST.CDS.1221 or Tepidimicrobiaceae_MAG_01__testmultiplegenomes.RAST.CDS.1581.
- 2 H+ + 2 Reducedferredoxin ⇌ 2 Oxidizedferredoxin + H2 in the cytosol_0. hydrogen ferredoxin oxidoreductase (EC 1.12.7.2, 1.12.99.-), encoded by (Tepidimicrobiaceae_MAG_01__testmultiplegenomes.RAST.CDS.397 or Tepidimicrobiaceae_MAG_01__testmultiplegenomes.RAST.CDS.1436) or (Tepidimicrobiaceae_MAG_01__testmultiplegenomes.RAST.CDS.394 or Tepidimicrobiaceae_MAG_01__testmultiplegenomes.RAST.CDS.1354 or Tepidimicrobiaceae_MAG_01__testmultiplegenomes.RAST.CDS.1433) or (Tepidimicrobiaceae_MAG_01__testmultiplegenomes.RAST.CDS.1435 or Tepidimicrobiaceae_MAG_01__testmultiplegenomes.RAST.CDS.396 or Tepidimicrobiaceae_MAG_01__testmultiplegenomes.RAST.CDS.1354) or (Tepidimicrobiaceae_MAG_01__testmultiplegenomes.RAST.CDS.395 or Tepidimicrobiaceae_MAG_01__testmultiplegenomes.RAST.CDS.1434).
- CoA + Indolepyruvate + Oxidizedferredoxin ⇌ CO2 + S-2-(Indol-3-yl)acetyl-CoA + Reducedferredoxin in the cytosol_0. 3 indol 3 ylpyruvate ferredoxin oxidoreductase decarboxylating CoA indole acetylating (EC 1.2.7.8), encoded by Tepidimicrobiaceae_MAG_01__testmultiplegenomes.RAST.CDS.900 or (Tepidimicrobiaceae_MAG_01__testmultiplegenomes.RAST.CDS.478 or Tepidimicrobiaceae_MAG_01__testmultiplegenomes.RAST.CDS.899).
- ATP + H2CO3 + Holo-[carboxylase] → ADP + Phosphate + H+ + Carboxybiotin-carboxyl-carrier protein in the cytosol_0. biotin-carboxyl-carrier-protein:carbon-dioxide ligase (ADP-forming) (EC 6.3.4.14), encoded by Tepidimicrobiaceae_MAG_01__testmultiplegenomes.RAST.CDS.12.
- Acetyl-CoA + Carboxybiotin-carboxyl-carrier protein → Malonyl-CoA + Holo-[carboxylase] in the cytosol_0. Acetyl-CoA:carbon-dioxide ligase (ADP-forming) (EC 6.4.1.2), encoded by Tepidimicrobiaceae_MAG_01__testmultiplegenomes.RAST.CDS.691 and Tepidimicrobiaceae_MAG_01__testmultiplegenomes.RAST.CDS.691.